2,5-xylenol and 3,5-xylenol degradation in an organism or community that the file does not name
Subsystem of BO (cumbof/muODE), a genome-scale metabolic model of an organism or community that the file does not name. It holds 3 reactions and 3 genes.

reaction | equation | compartment | EC | gene rule | PMID
rxn01902_c0: Phenylethylalcohol:NAD+ oxidoreductase | NAD + 2-phenylethanol <=> H+ + NADH + alpha-Tolualdehyde | cytosol | 1.1.1.1 | CP012938_1_3824 | -
rxn02749_c0: (R)-2-Methylmalate hydro-lyase | D-Citramalate <=> H2O + Citraconate | cytosol | 4.2.1.35 | CP012938_1_1884 and CP012938_1_1885 | -
rxn02996_c0: 4-Hydroxyphenylethanol:NAD+ oxidoreductase | NAD + Tyrosol <=> H+ + NADH + 4-Hydroxyphenylacetaldehyde | cytosol | 1.1.1.1 | CP012938_1_3824 | -